One subsystem of AGORA2 Escherichia coli O26 H11 str 11368, a genome-scale metabolic model of Escherichia coli O26 H11 str 11368, version 2.01: 4 reactions and 4 genes.

- Adenine + 5-Phospho-alpha-D-ribose 1-diphosphate => AMP + Diphosphate in the cytosol. Adenine Phosphoribosyltransferase (EC 2.4.2.7, 2.4.2.8), encoded by ECO26_RS02590.
- Guanine + 5-Phospho-alpha-D-ribose 1-diphosphate => GMP + Diphosphate in the cytosol. Guanine Phosphoribosyltransferase (EC 2.4.2.22, 2.4.2.7, 2.4.2.8), encoded by ECO26_RS00655 or ECO26_RS01510.
- Hypoxanthine + 5-Phospho-alpha-D-ribose 1-diphosphate => IMP + Diphosphate in the cytosol. Hypoxanthine Phosphoribosyltransferase (Hypoxanthine) (EC 2.4.2.8), encoded by ECO26_RS00655.
- 5-Phospho-alpha-D-ribose 1-diphosphate + uracil => Diphosphate + UMP in the cytosol. uracil phosphoribosyltransferase (EC 2.4.2.9), encoded by ECO26_RS18485 and unknown gene.

Subsystem: Nucleotide salvage pathway